Monobactam biosynthesis - Candidatus Palibaumannia cicadellinicola BGSS
KEGG pathway bcib00261
Organism: Candidatus Palibaumannia cicadellinicola BGSS (Prokaryotes > Bacteria > other Gammaproteobacteria > Palibaumannia)
Genes are placed on KEGG's reference pathway by orthology. The organism may not use every step.
Only part of this genome's gene assignments is listed here.
Class: Metabolism > Biosynthesis of other secondary metabolites

Reactions
- Sulfate => Adenylyl sulfate. ATP + Sulfate <=> Diphosphate + Adenylyl sulfate (R00529, EC 2.7.7.4). Catalysed by sulfate adenylyltransferase subunit 1: IM45_494; sulfate adenylyltransferase subunit 2: IM45_498.
